# Metabolic pathways - Staphylococcus pasteuri (part 1 of 6)
KEGG pathway spas01100
Organism: Staphylococcus pasteuri (Prokaryotes > Bacteria > Bacilli > Staphylococcus)
Genes are placed on KEGG's reference pathway by orthology. The organism may not use every step.
Class: Pathway map

[Fatty acid biosynthesis, elongation (module M00083, complete in this genome)]
(1) Acetyl-[acyl-carrier protein] + Malonyl-[acyl-carrier protein] <=> Acetoacetyl-[acp]. Acetyl-[acyl-carrier protein] + Malonyl-[acyl-carrier protein] <=> Acetoacetyl-[acp] + CO2 + Acyl-carrier protein (R04355, EC 2.3.1.179). Catalysed by 3-oxoacyl-[acyl-carrier-protein] synthase II: STP1_2059.
(2) Acetoacetyl-[acp] <=> (3R)-3-Hydroxybutanoyl-[acyl-carrier protein]. (3R)-3-Hydroxybutanoyl-[acyl-carrier protein] + NADP+ <=> Acetoacetyl-[acp] + NADPH + H+ (R04533, EC 1.1.1.100). Catalysed by 3-oxoacyl-[acyl-carrier protein] reductase: STP1_2262, STP1_2310.
(3) (3R)-3-Hydroxybutanoyl-[acyl-carrier protein] <=> But-2-enoyl-[acyl-carrier protein]. (3R)-3-Hydroxybutanoyl-[acyl-carrier protein] <=> But-2-enoyl-[acyl-carrier protein] + H2O (R04428, EC 4.2.1.59). Catalysed by 3-hydroxyacyl-[acyl-carrier-protein] dehydratase: fabZ (STP1_0533).
(4) But-2-enoyl-[acyl-carrier protein] <=> Butyryl-[acp]. Butyryl-[acp] + NAD+ <=> But-2-enoyl-[acyl-carrier protein] + NADH + H+ (R04429, EC 1.3.1.9). Catalysed by enoyl-[acyl-carrier protein] reductase I: STP1_2080. Alternatively: Butyryl-[acp] + NADP+ <=> But-2-enoyl-[acyl-carrier protein] + NADPH + H+ (R04430, EC 1.3.1.10). Catalysed by enoyl-[acyl-carrier protein] reductase I: STP1_2080.
(5) Butyryl-[acp] + Malonyl-[acyl-carrier protein] <=> 3-Oxohexanoyl-[acp]. Butyryl-[acp] + Malonyl-[acyl-carrier protein] <=> 3-Oxohexanoyl-[acp] + CO2 + Acyl-carrier protein (R04952, EC 2.3.1.179). Catalysed by 3-oxoacyl-[acyl-carrier-protein] synthase II: STP1_2059.
(6) 3-Oxohexanoyl-[acp] <=> (3R)-3-Hydroxyhexanoyl-[acyl-carrier protein]. (3R)-3-Hydroxyhexanoyl-[acyl-carrier protein] + NADP+ <=> 3-Oxohexanoyl-[acp] + NADPH + H+ (R04953, EC 1.1.1.100). Catalysed by 3-oxoacyl-[acyl-carrier protein] reductase: STP1_2262, STP1_2310.
(7) (3R)-3-Hydroxyhexanoyl-[acyl-carrier protein] <=> trans-Hex-2-enoyl-[acp]. (3R)-3-Hydroxyhexanoyl-[acyl-carrier protein] <=> trans-Hex-2-enoyl-[acp] + H2O (R04954, EC 4.2.1.59). Catalysed by 3-hydroxyacyl-[acyl-carrier-protein] dehydratase: fabZ.
(8) trans-Hex-2-enoyl-[acp] <=> Hexanoyl-[acp]. Hexanoyl-[acp] + NAD+ <=> trans-Hex-2-enoyl-[acp] + NADH + H+ (R04955, EC 1.3.1.9). Catalysed by enoyl-[acyl-carrier protein] reductase I: STP1_2080. Alternatively: Hexanoyl-[acp] + NADP+ <=> trans-Hex-2-enoyl-[acp] + NADPH + H+ (R04956, EC 1.3.1.10). Catalysed by enoyl-[acyl-carrier protein] reductase I: STP1_2080.
(9) Hexanoyl-[acp] + Malonyl-[acyl-carrier protein] <=> 3-Oxooctanoyl-[acp]. Hexanoyl-[acp] + Malonyl-[acyl-carrier protein] <=> 3-Oxooctanoyl-[acp] + CO2 + Acyl-carrier protein (R04957, EC 2.3.1.179). Catalysed by 3-oxoacyl-[acyl-carrier-protein] synthase II: STP1_2059.
(10) 3-Oxooctanoyl-[acp] <=> (3R)-3-Hydroxyoctanoyl-[acyl-carrier protein]. (3R)-3-Hydroxyoctanoyl-[acyl-carrier protein] + NADP+ <=> 3-Oxooctanoyl-[acp] + NADPH + H+ (R04536, EC 1.1.1.100). Catalysed by 3-oxoacyl-[acyl-carrier protein] reductase: STP1_2262, STP1_2310.
(11) (3R)-3-Hydroxyoctanoyl-[acyl-carrier protein] <=> trans-Oct-2-enoyl-[acp]. (3R)-3-Hydroxyoctanoyl-[acyl-carrier protein] <=> trans-Oct-2-enoyl-[acp] + H2O (R04537, EC 4.2.1.59). Catalysed by 3-hydroxyacyl-[acyl-carrier-protein] dehydratase: fabZ.
(12) trans-Oct-2-enoyl-[acp] <=> Octanoyl-[acp]. Octanoyl-[acp] + NAD+ <=> trans-Oct-2-enoyl-[acp] + NADH + H+ (R04958, EC 1.3.1.9). Catalysed by enoyl-[acyl-carrier protein] reductase I: STP1_2080. Alternatively: Octanoyl-[acp] + NADP+ <=> trans-Oct-2-enoyl-[acp] + NADPH + H+ (R04959, EC 1.3.1.10). Catalysed by enoyl-[acyl-carrier protein] reductase I: STP1_2080.
(13) Octanoyl-[acp] + Malonyl-[acyl-carrier protein] <=> 3-Oxodecanoyl-[acp]. Octanoyl-[acp] + Malonyl-[acyl-carrier protein] <=> 3-Oxodecanoyl-[acp] + CO2 + Acyl-carrier protein (R04960, EC 2.3.1.179). Catalysed by 3-oxoacyl-[acyl-carrier-protein] synthase II: STP1_2059.
(14) 3-Oxodecanoyl-[acp] <=> (3R)-3-Hydroxydecanoyl-[acyl-carrier protein]. (3R)-3-Hydroxydecanoyl-[acyl-carrier protein] + NADP+ <=> 3-Oxodecanoyl-[acp] + NADPH (R04534, EC 1.1.1.100). Catalysed by 3-oxoacyl-[acyl-carrier protein] reductase: STP1_2262, STP1_2310.
(15) (3R)-3-Hydroxydecanoyl-[acyl-carrier protein] <=> trans-Dec-2-enoyl-[acp]. (3R)-3-Hydroxydecanoyl-[acyl-carrier protein] <=> trans-Dec-2-enoyl-[acp] + H2O (R04535, EC 4.2.1.59). Catalysed by 3-hydroxyacyl-[acyl-carrier-protein] dehydratase: fabZ.
(16) trans-Dec-2-enoyl-[acp] <=> Decanoyl-[acp]. Decanoyl-[acp] + NAD+ <=> trans-Dec-2-enoyl-[acp] + NADH + H+ (R04961, EC 1.3.1.9). Catalysed by enoyl-[acyl-carrier protein] reductase I: STP1_2080. Alternatively: Decanoyl-[acp] + NADP+ <=> trans-Dec-2-enoyl-[acp] + NADPH + H+ (R04962, EC 1.3.1.10). Catalysed by enoyl-[acyl-carrier protein] reductase I: STP1_2080.
(17) Decanoyl-[acp] + Malonyl-[acyl-carrier protein] <=> 3-Oxododecanoyl-[acp]. Decanoyl-[acp] + Malonyl-[acyl-carrier protein] <=> 3-Oxododecanoyl-[acp] + CO2 + Acyl-carrier protein (R04963, EC 2.3.1.179). Catalysed by 3-oxoacyl-[acyl-carrier-protein] synthase II: STP1_2059.
(18) 3-Oxododecanoyl-[acp] <=> (3R)-3-Hydroxydodecanoyl-[acyl-carrier protein]. (3R)-3-Hydroxydodecanoyl-[acyl-carrier protein] + NADP+ <=> 3-Oxododecanoyl-[acp] + NADPH + H+ (R04964, EC 1.1.1.100). Catalysed by 3-oxoacyl-[acyl-carrier protein] reductase: STP1_2262, STP1_2310.
(19) (3R)-3-Hydroxydodecanoyl-[acyl-carrier protein] <=> trans-Dodec-2-enoyl-[acp]. (3R)-3-Hydroxydodecanoyl-[acyl-carrier protein] <=> trans-Dodec-2-enoyl-[acp] + H2O (R04965, EC 4.2.1.59). Catalysed by 3-hydroxyacyl-[acyl-carrier-protein] dehydratase: fabZ.
(20) trans-Dodec-2-enoyl-[acp] <=> Dodecanoyl-[acyl-carrier protein]. Dodecanoyl-[acyl-carrier protein] + NAD+ <=> trans-Dodec-2-enoyl-[acp] + NADH + H+ (R04724, EC 1.3.1.9). Catalysed by enoyl-[acyl-carrier protein] reductase I: STP1_2080. Alternatively: Dodecanoyl-[acyl-carrier protein] + NADP+ <=> trans-Dodec-2-enoyl-[acp] + NADPH + H+ (R04725, EC 1.3.1.10). Catalysed by enoyl-[acyl-carrier protein] reductase I: STP1_2080.
(21) Dodecanoyl-[acyl-carrier protein] + Malonyl-[acyl-carrier protein] <=> 3-Oxotetradecanoyl-[acp]. Dodecanoyl-[acyl-carrier protein] + Malonyl-[acyl-carrier protein] <=> 3-Oxotetradecanoyl-[acp] + CO2 + Acyl-carrier protein (R04726, EC 2.3.1.179). Catalysed by 3-oxoacyl-[acyl-carrier-protein] synthase II: STP1_2059.
(22) 3-Oxotetradecanoyl-[acp] <=> (3R)-3-Hydroxytetradecanoyl-[acyl-carrier protein]. (3R)-3-Hydroxytetradecanoyl-[acyl-carrier protein] + NADP+ <=> 3-Oxotetradecanoyl-[acp] + NADPH + H+ (R04566, EC 1.1.1.100). Catalysed by 3-oxoacyl-[acyl-carrier protein] reductase: STP1_2262, STP1_2310.
(23) (3R)-3-Hydroxytetradecanoyl-[acyl-carrier protein] <=> trans-Tetradec-2-enoyl-[acp]. (3R)-3-Hydroxytetradecanoyl-[acyl-carrier protein] <=> trans-Tetradec-2-enoyl-[acp] + H2O (R04568, EC 4.2.1.59). Catalysed by 3-hydroxyacyl-[acyl-carrier-protein] dehydratase: fabZ.
(24) trans-Tetradec-2-enoyl-[acp] <=> Tetradecanoyl-[acp]. Tetradecanoyl-[acp] + NAD+ <=> trans-Tetradec-2-enoyl-[acp] + NADH + H+ (R04966, EC 1.3.1.9). Catalysed by enoyl-[acyl-carrier protein] reductase I: STP1_2080. Alternatively: Tetradecanoyl-[acp] + NADP+ <=> trans-Tetradec-2-enoyl-[acp] + NADPH + H+ (R04967, EC 1.3.1.10). Catalysed by enoyl-[acyl-carrier protein] reductase I: STP1_2080.
(25) Tetradecanoyl-[acp] + Malonyl-[acyl-carrier protein] <=> 3-Oxohexadecanoyl-[acp]. Tetradecanoyl-[acp] + Malonyl-[acyl-carrier protein] <=> 3-Oxohexadecanoyl-[acp] + CO2 + Acyl-carrier protein (R04968, EC 2.3.1.179). Catalysed by 3-oxoacyl-[acyl-carrier-protein] synthase II: STP1_2059.
(26) 3-Oxohexadecanoyl-[acp] <=> (3R)-3-Hydroxypalmitoyl-[acyl-carrier protein]. (3R)-3-Hydroxypalmitoyl-[acyl-carrier protein] + NADP+ <=> 3-Oxohexadecanoyl-[acp] + NADPH + H+ (R04543, EC 1.1.1.100). Catalysed by 3-oxoacyl-[acyl-carrier protein] reductase: STP1_2262, STP1_2310.
(27) (3R)-3-Hydroxypalmitoyl-[acyl-carrier protein] <=> trans-Hexadec-2-enoyl-[acp]. (3R)-3-Hydroxypalmitoyl-[acyl-carrier protein] <=> trans-Hexadec-2-enoyl-[acp] + H2O (R04544, EC 4.2.1.59). Catalysed by 3-hydroxyacyl-[acyl-carrier-protein] dehydratase: fabZ.
(28) trans-Hexadec-2-enoyl-[acp] <=> Hexadecanoyl-[acp]. Hexadecanoyl-[acp] + NAD+ <=> trans-Hexadec-2-enoyl-[acp] + NADH + H+ (R04969, EC 1.3.1.9). Catalysed by enoyl-[acyl-carrier protein] reductase I: STP1_2080. Alternatively: Hexadecanoyl-[acp] + NADP+ <=> trans-Hexadec-2-enoyl-[acp] + NADPH + H+ (R04970, EC 1.3.1.10). Catalysed by enoyl-[acyl-carrier protein] reductase I: STP1_2080.

[Citrate cycle (TCA cycle, Krebs cycle) (module M00009, complete in this genome)]
(1) Acetyl-CoA + Oxaloacetate <=> Citrate. Citrate + CoA <=> Acetyl-CoA + H2O + Oxaloacetate (R00351, EC 2.3.3.1, 2.3.3.5). Catalysed by citrate synthase: STP1_0255.
(2) Citrate <=> Isocitrate. Citrate <=> cis-Aconitate + H2O (R01325, EC 4.2.1.3). Catalysed by aconitate hydratase: STP1_2380. Then: Isocitrate <=> cis-Aconitate + H2O (R01900, EC 4.2.1.3). Catalysed by aconitate hydratase: STP1_2380. Alternatively: Citrate <=> Isocitrate (R01324, EC 4.2.1.3). Catalysed by aconitate hydratase: STP1_2380.
(3) Isocitrate <=> 2-Oxoglutarate. Isocitrate + NADP+ <=> Oxalosuccinate + NADPH + H+ (R01899, EC 1.1.1.42). Catalysed by isocitrate dehydrogenase: STP1_0254. Then: Oxalosuccinate <=> 2-Oxoglutarate + CO2 (R00268, EC 1.1.1.42). Catalysed by isocitrate dehydrogenase: STP1_0254. Alternatively: Isocitrate + NADP+ <=> 2-Oxoglutarate + CO2 + NADPH + H+ (R00267, EC 1.1.1.42). Catalysed by isocitrate dehydrogenase: STP1_0254.
(4) 2-Oxoglutarate + Enzyme N6-(lipoyl)lysine => [Dihydrolipoyllysine-residue succinyltransferase] S-succinyldihydrolipoyllysine. 2-Oxoglutarate + Thiamin diphosphate <=> 3-Carboxy-1-hydroxypropyl-ThPP + CO2 (R00621, EC 1.2.4.2). Catalysed by 2-oxoglutarate dehydrogenase E1 component: STP1_0009. Then: 3-Carboxy-1-hydroxypropyl-ThPP + Enzyme N6-(lipoyl)lysine <=> [Dihydrolipoyllysine-residue succinyltransferase] S-succinyldihydrolipoyllysine + Thiamin diphosphate (R03316, EC 1.2.4.2). Catalysed by 2-oxoglutarate dehydrogenase E1 component: STP1_0009. Alternatively: 2-Oxoglutarate + Enzyme N6-(lipoyl)lysine <=> [Dihydrolipoyllysine-residue succinyltransferase] S-succinyldihydrolipoyllysine + CO2 (R01700, EC 1.2.4.2). Catalysed by 2-oxoglutarate dehydrogenase E1 component: STP1_0009.
(5) [Dihydrolipoyllysine-residue succinyltransferase] S-succinyldihydrolipoyllysine => Succinyl-CoA + Enzyme N6-(dihydrolipoyl)lysine. Succinyl-CoA + Enzyme N6-(dihydrolipoyl)lysine <=> CoA + [Dihydrolipoyllysine-residue succinyltransferase] S-succinyldihydrolipoyllysine (R02570, EC 2.3.1.61). Catalysed by 2-oxoglutarate dehydrogenase E2 component (dihydrolipoamide succinyltransferase): STP1_0008.
(6) Enzyme N6-(dihydrolipoyl)lysine <=> Enzyme N6-(lipoyl)lysine. Enzyme N6-(dihydrolipoyl)lysine + NAD+ <=> Enzyme N6-(lipoyl)lysine + NADH + H+ (R07618, EC 1.8.1.4). Catalysed by dihydrolipoyl dehydrogenase: STP1_0094, STP1_0978, STP1_2154.
- Alternative to steps 4-5: 2-Oxoglutarate <=> Succinyl-CoA. 2 Reduced ferredoxin + Succinyl-CoA + CO2 + 2 H+ <=> 2 Oxidized ferredoxin + 2-Oxoglutarate + CoA (R01197, EC 1.2.7.11, 1.2.7.3). Catalysed by 2-oxoglutarate/2-oxoacid ferredoxin oxidoreductase subunit alpha: STP1_2319; 2-oxoglutarate/2-oxoacid ferredoxin oxidoreductase subunit beta: STP1_2320.
(7) Succinyl-CoA <=> Succinate. ATP + Succinate + CoA <=> ADP + Orthophosphate + Succinyl-CoA (R00405, EC 6.2.1.5). Catalysed by succinyl-CoA synthetase alpha subunit: STP1_2278; succinyl-CoA synthetase beta subunit: STP1_2277.
(8) Succinate <=> Fumarate. Quinone + Succinate <=> Hydroquinone + Fumarate (R02164, EC 1.3.5.1). Catalysed by succinate dehydrogenase flavoprotein subunit: STP1_2198; succinate dehydrogenase iron-sulfur subunit: STP1_2199; succinate dehydrogenase cytochrome b subunit: STP1_2197.
(9) Fumarate <=> (S)-Malate. (S)-Malate <=> Fumarate + H2O (R01082, EC 4.2.1.2). Catalysed by fumarate hydratase, class II: STP1_0372.
(10) (S)-Malate <=> Oxaloacetate. (S)-Malate + NAD+ <=> Oxaloacetate + NADH + H+ (R00342, EC 1.1.1.37). Catalysed by malate dehydrogenase: STP1_1779. Alternatively: (S)-Malate + Quinone <=> Oxaloacetate + Hydroquinone (R00361, EC 1.1.5.4). Catalysed by malate dehydrogenase (quinone): STP1_1114.

[Tetrahydrofolate biosynthesis, GTP => THF (module M00126, complete in this genome)]
(1) GTP <=> Formamidopyrimidine nucleoside triphosphate. GTP + H2O <=> Formamidopyrimidine nucleoside triphosphate (R00428, EC 3.5.4.16). Catalysed by GTP cyclohydrolase IB: STP1_1654.
(2) Formamidopyrimidine nucleoside triphosphate <=> 2,5-Diaminopyrimidine nucleoside triphosphate. Formamidopyrimidine nucleoside triphosphate + H2O <=> 2,5-Diaminopyrimidine nucleoside triphosphate + Formate (R05046, EC 3.5.4.16). Catalysed by GTP cyclohydrolase IB: STP1_1654.
(3) 2,5-Diaminopyrimidine nucleoside triphosphate <=> 2,5-Diamino-6-(5'-triphosphoryl-3',4'-trihydroxy-2'-oxopentyl)-amino-4-oxopyrimidine (R05048, EC 3.5.4.16). Catalysed by GTP cyclohydrolase IB: STP1_1654.
(4) 2,5-Diamino-6-(5'-triphosphoryl-3',4'-trihydroxy-2'-oxopentyl)-amino-4-oxopyrimidine <=> 7,8-Dihydroneopterin 3'-triphosphate. 7,8-Dihydroneopterin 3'-triphosphate + H2O <=> 2,5-Diamino-6-(5'-triphosphoryl-3',4'-trihydroxy-2'-oxopentyl)-amino-4-oxopyrimidine (R04639, EC 3.5.4.16). Catalysed by GTP cyclohydrolase IB: STP1_1654.
(5) 7,8-Dihydroneopterin 3'-triphosphate <=> Dihydroneopterin phosphate. Reaction R04638. No gene is listed for this step.
(6) Dihydroneopterin phosphate <=> 7,8-Dihydroneopterin. Reaction R04621. No gene is listed for this step.
- Alternative to steps 5-6: 7,8-Dihydroneopterin 3'-triphosphate <=> 7,8-Dihydroneopterin. 7,8-Dihydroneopterin 3'-triphosphate + 3 H2O <=> 7,8-Dihydroneopterin + 3 Orthophosphate (R04620, EC 3.1.3.1). Catalysed by alkaline phosphatase: STP1_1148.
(7) 7,8-Dihydroneopterin <=> 6-(Hydroxymethyl)-7,8-dihydropterin. 7,8-Dihydroneopterin <=> Glycolaldehyde + 6-(Hydroxymethyl)-7,8-dihydropterin (R03504, EC 4.1.2.25). Catalysed by 7,8-dihydroneopterin aldolase/epimerase/oxygenase: STP1_1596.
(8) 6-(Hydroxymethyl)-7,8-dihydropterin <=> 6-Hydroxymethyl-7,8-dihydropterin diphosphate. ATP + 6-(Hydroxymethyl)-7,8-dihydropterin <=> AMP + 6-Hydroxymethyl-7,8-dihydropterin diphosphate (R03503, EC 2.7.6.3). Catalysed by 2-amino-4-hydroxy-6-hydroxymethyldihydropteridine diphosphokinase: STP1_1597.
(9) From the product of step 7: 6-(Hydroxymethyl)-7,8-dihydropterin <=> Dihydropteroate. 6-(Hydroxymethyl)-7,8-dihydropterin + 4-Aminobenzoate <=> Dihydropteroate + H2O (R03066, EC 2.5.1.15). Catalysed by dihydropteroate synthase: STP1_1595.
(10) From the product of step 8: 6-Hydroxymethyl-7,8-dihydropterin diphosphate <=> Dihydropteroate. 6-Hydroxymethyl-7,8-dihydropterin diphosphate + 4-Aminobenzoate <=> Diphosphate + Dihydropteroate (R03067, EC 2.5.1.15). Catalysed by dihydropteroate synthase: STP1_1595.
(11) Dihydropteroate <=> Dihydrofolate. ATP + Dihydropteroate + L-Glutamate <=> ADP + Orthophosphate + Dihydrofolate (R02237, EC 6.3.2.12, 6.3.2.17). Catalysed by dihydrofolate synthase / folylpolyglutamate synthase: STP1_0225.
(12) Dihydrofolate <=> Tetrahydrofolate. Tetrahydrofolate + NAD+ <=> Dihydrofolate + NADH + H+ (R00936, EC 1.5.1.3). Catalysed by dihydrofolate reductase: STP1_0021. Alternatively: Tetrahydrofolate + NADP+ <=> Dihydrofolate + NADPH + H+ (R00939, EC 1.5.1.3). Catalysed by dihydrofolate reductase: STP1_0021.

[Pentose phosphate pathway (Pentose phosphate cycle) (module M00004, complete in this genome)]
(1) beta-D-Glucose 6-phosphate <=> D-Glucono-1,5-lactone 6-phosphate. beta-D-Glucose 6-phosphate + NADP+ <=> D-Glucono-1,5-lactone 6-phosphate + NADPH + H+ (R02736, EC 1.1.1.363, 1.1.1.49). Catalysed by glucose-6-phosphate 1-dehydrogenase: STP1_0084. Alternatively: beta-D-Glucose 6-phosphate + NAD+ <=> D-Glucono-1,5-lactone 6-phosphate + NADH + H+ (R10907, EC 1.1.1.363). Catalysed by glucose-6-phosphate 1-dehydrogenase: STP1_0084.
(2) D-Glucono-1,5-lactone 6-phosphate <=> 6-Phospho-D-gluconate. D-Glucono-1,5-lactone 6-phosphate + H2O <=> 6-Phospho-D-gluconate (R02035, EC 3.1.1.31). Catalysed by 6-phosphogluconolactonase: STP1_0438.
(3) 6-Phospho-D-gluconate <=> D-Ribulose 5-phosphate. 6-Phospho-D-gluconate + NADP+ <=> D-Ribulose 5-phosphate + CO2 + NADPH + H+ (R01528, EC 1.1.1.44). Catalysed by 6-phosphogluconate dehydrogenase: STP1_0087. Alternatively: 6-Phospho-D-gluconate + NAD+ <=> D-Ribulose 5-phosphate + CO2 + NADH + H+ (R10221, EC 1.1.1.343). Catalysed by 6-phosphogluconate dehydrogenase: STP1_0087.
(4) D-Ribulose 5-phosphate <=> D-Xylulose 5-phosphate (R01529, EC 5.1.3.1). Catalysed by ribulose-phosphate 3-epimerase: STP1_2253.
(5) From the product of step 3: D-Ribulose 5-phosphate <=> D-Ribose 5-phosphate. D-Ribose 5-phosphate <=> D-Ribulose 5-phosphate (R01056, EC 5.3.1.6). Catalysed by ribose 5-phosphate isomerase A: STP1_0821.
(6) D-Ribose 5-phosphate + D-Xylulose 5-phosphate <=> Sedoheptulose 7-phosphate + D-Glyceraldehyde 3-phosphate. Sedoheptulose 7-phosphate + D-Glyceraldehyde 3-phosphate <=> D-Ribose 5-phosphate + D-Xylulose 5-phosphate (R01641, EC 2.2.1.1). Catalysed by transketolase: STP1_2371.
(7) Sedoheptulose 7-phosphate + D-Glyceraldehyde 3-phosphate <=> D-Erythrose 4-phosphate + D-Fructose 6-phosphate (R08575, EC 2.2.1.2). Catalysed by transaldolase: STP1_0339.
(8) D-Erythrose 4-phosphate + D-Xylulose 5-phosphate <=> D-Fructose 6-phosphate + D-Glyceraldehyde 3-phosphate. D-Fructose 6-phosphate + D-Glyceraldehyde 3-phosphate <=> D-Erythrose 4-phosphate + D-Xylulose 5-phosphate (R01067, EC 2.2.1.1). Catalysed by transketolase: STP1_2371.
(9) D-Fructose 6-phosphate <=> alpha-D-Glucose 6-phosphate. alpha-D-Glucose 6-phosphate <=> D-Fructose 6-phosphate (R13199, EC 5.3.1.9). Catalysed by glucose-6-phosphate isomerase: STP1_2043.
(10) alpha-D-Glucose 6-phosphate <=> beta-D-Glucose 6-phosphate (R02739, EC 5.3.1.9). Catalysed by glucose-6-phosphate isomerase: STP1_2043.

[Valine/isoleucine biosynthesis, pyruvate => valine / 2-oxobutanoate => isoleucine (module M00019, complete in this genome)]
(1) Pyruvate <=> (S)-2-Acetolactate. (S)-2-Acetolactate + CO2 <=> 2 Pyruvate (R00226, EC 2.2.1.6). Catalysed by acetolactate synthase I/II/III large subunit: STP1_0497, STP1_1097; acetolactate synthase I/III small subunit: STP1_0498.
(2) (S)-2-Acetolactate <=> 3-Hydroxy-3-methyl-2-oxobutanoic acid (R05071, EC 1.1.1.86). Catalysed by ketol-acid reductoisomerase: STP1_0499.
(3) 3-Hydroxy-3-methyl-2-oxobutanoic acid => (R)-2,3-Dihydroxy-3-methylbutanoate. (R)-2,3-Dihydroxy-3-methylbutanoate + NADP+ <=> 3-Hydroxy-3-methyl-2-oxobutanoic acid + NADPH + H+ (R04440, EC 1.1.1.86). Catalysed by ketol-acid reductoisomerase: STP1_0499.
- Alternative to steps 2-3: (S)-2-Acetolactate => (R)-2,3-Dihydroxy-3-methylbutanoate. (R)-2,3-Dihydroxy-3-methylbutanoate + NADP+ <=> (S)-2-Acetolactate + NADPH + H+ (R04439, EC 1.1.1.86). Catalysed by ketol-acid reductoisomerase: STP1_0499.
(4) (R)-2,3-Dihydroxy-3-methylbutanoate <=> 3-Methyl-2-oxobutanoic acid. (R)-2,3-Dihydroxy-3-methylbutanoate <=> 3-Methyl-2-oxobutanoic acid + H2O (R04441, EC 4.2.1.9). Catalysed by dihydroxy-acid dehydratase: STP1_0496.
(5) 3-Methyl-2-oxobutanoic acid <=> L-Valine. L-Valine + 2-Oxoglutarate <=> 3-Methyl-2-oxobutanoic acid + L-Glutamate (R01214, EC 2.6.1.42). Catalysed by branched-chain amino acid aminotransferase: STP1_1643.
(6) New starting compound: 2-Oxobutanoate <=> (S)-2-Aceto-2-hydroxybutanoate. Pyruvate + 2-Oxobutanoate <=> (S)-2-Aceto-2-hydroxybutanoate + CO2 (R08648, EC 2.2.1.6). Catalysed by acetolactate synthase I/II/III large subunit: STP1_0497, STP1_1097; acetolactate synthase I/III small subunit: STP1_0498.
(7) (S)-2-Aceto-2-hydroxybutanoate <=> (R)-3-Hydroxy-3-methyl-2-oxopentanoate (R05069, EC 1.1.1.86). Catalysed by ketol-acid reductoisomerase: STP1_0499.
(8) (R)-3-Hydroxy-3-methyl-2-oxopentanoate => (R)-2,3-Dihydroxy-3-methylpentanoate. (R)-2,3-Dihydroxy-3-methylpentanoate + NADP+ <=> (R)-3-Hydroxy-3-methyl-2-oxopentanoate + NADPH + H+ (R05068, EC 1.1.1.86). Catalysed by ketol-acid reductoisomerase: STP1_0499.
(9) (R)-2,3-Dihydroxy-3-methylpentanoate <=> (S)-3-Methyl-2-oxopentanoic acid. (R)-2,3-Dihydroxy-3-methylpentanoate <=> (S)-3-Methyl-2-oxopentanoic acid + H2O (R05070, EC 4.2.1.9). Catalysed by dihydroxy-acid dehydratase: STP1_0496.
(10) (S)-3-Methyl-2-oxopentanoic acid <=> L-Isoleucine. L-Isoleucine + 2-Oxoglutarate <=> (S)-3-Methyl-2-oxopentanoic acid + L-Glutamate (R02199, EC 2.6.1.42). Catalysed by branched-chain amino acid aminotransferase: STP1_1643.

[De novo purine biosynthesis, PRPP + glutamine => IMP (module M00048, complete in this genome)]
(1) 5-Phospho-alpha-D-ribose 1-diphosphate + L-Glutamine <=> 5-Phosphoribosylamine. 5-Phosphoribosylamine + Diphosphate + L-Glutamate <=> L-Glutamine + 5-Phospho-alpha-D-ribose 1-diphosphate + H2O (R01072, EC 2.4.2.14). Catalysed by amidophosphoribosyltransferase: STP1_2129.
(2) 5-Phosphoribosylamine <=> 5'-Phosphoribosylglycinamide. ATP + 5-Phosphoribosylamine + Glycine <=> ADP + Orthophosphate + 5'-Phosphoribosylglycinamide (R04144, EC 6.3.4.13). Catalysed by phosphoribosylamine---glycine ligase: STP1_2133.
(3) 5'-Phosphoribosylglycinamide <=> 5'-Phosphoribosyl-N-formylglycinamide. 10-Formyltetrahydrofolate + 5'-Phosphoribosylglycinamide <=> Tetrahydrofolate + 5'-Phosphoribosyl-N-formylglycinamide (R04325, EC 2.1.2.2). Catalysed by phosphoribosylglycinamide formyltransferase 1: STP1_2131.
(4) 5'-Phosphoribosyl-N-formylglycinamide <=> 2-(Formamido)-N1-(5'-phosphoribosyl)acetamidine. ATP + 5'-Phosphoribosyl-N-formylglycinamide + L-Glutamine + H2O <=> ADP + Orthophosphate + 2-(Formamido)-N1-(5'-phosphoribosyl)acetamidine + L-Glutamate (R04463, EC 6.3.5.3). Catalysed by phosphoribosylformylglycinamidine synthase subunit PurS: STP1_2126; phosphoribosylformylglycinamidine synthase subunit PurQ / glutaminase: STP1_2127; phosphoribosylformylglycinamidine synthase subunit PurL: STP1_2128.
(5) 2-(Formamido)-N1-(5'-phosphoribosyl)acetamidine <=> Aminoimidazole ribotide. ATP + 2-(Formamido)-N1-(5'-phosphoribosyl)acetamidine <=> ADP + Orthophosphate + Aminoimidazole ribotide (R04208, EC 6.3.3.1). Catalysed by phosphoribosylformylglycinamidine cyclo-ligase: STP1_2130.
(6) Aminoimidazole ribotide <=> 5-Carboxyamino-1-(5-phospho-D-ribosyl)imidazole. ATP + Aminoimidazole ribotide + HCO3- <=> ADP + Orthophosphate + 5-Carboxyamino-1-(5-phospho-D-ribosyl)imidazole (R07404, EC 6.3.4.18). Catalysed by 5-(carboxyamino)imidazole ribonucleotide synthase: STP1_2124.
(7) 5-Carboxyamino-1-(5-phospho-D-ribosyl)imidazole <=> 1-(5-Phospho-D-ribosyl)-5-amino-4-imidazolecarboxylate (R07405, EC 5.4.99.18). Catalysed by 5-(carboxyamino)imidazole ribonucleotide mutase: STP1_2123.
(8) 1-(5-Phospho-D-ribosyl)-5-amino-4-imidazolecarboxylate <=> 1-(5'-Phosphoribosyl)-5-amino-4-(N-succinocarboxamide)-imidazole. ATP + 1-(5-Phospho-D-ribosyl)-5-amino-4-imidazolecarboxylate + L-Aspartate <=> ADP + Orthophosphate + 1-(5'-Phosphoribosyl)-5-amino-4-(N-succinocarboxamide)-imidazole (R04591, EC 6.3.2.6). Catalysed by phosphoribosylaminoimidazole-succinocarboxamide synthase: STP1_2125.
(9) 1-(5'-Phosphoribosyl)-5-amino-4-(N-succinocarboxamide)-imidazole <=> 1-(5'-Phosphoribosyl)-5-amino-4-imidazolecarboxamide. 1-(5'-Phosphoribosyl)-5-amino-4-(N-succinocarboxamide)-imidazole <=> Fumarate + 1-(5'-Phosphoribosyl)-5-amino-4-imidazolecarboxamide (R04559, EC 4.3.2.2). Catalysed by adenylosuccinate lyase: STP1_0428.
(10) 1-(5'-Phosphoribosyl)-5-amino-4-imidazolecarboxamide <=> 1-(5'-Phosphoribosyl)-5-formamido-4-imidazolecarboxamide. 10-Formyltetrahydrofolate + 1-(5'-Phosphoribosyl)-5-amino-4-imidazolecarboxamide <=> Tetrahydrofolate + 1-(5'-Phosphoribosyl)-5-formamido-4-imidazolecarboxamide (R04560, EC 2.1.2.3). Catalysed by phosphoribosylaminoimidazolecarboxamide formyltransferase / IMP cyclohydrolase: STP1_2132.
(11) 1-(5'-Phosphoribosyl)-5-formamido-4-imidazolecarboxamide <=> IMP. IMP + H2O <=> 1-(5'-Phosphoribosyl)-5-formamido-4-imidazolecarboxamide (R01127, EC 3.5.4.10). Catalysed by phosphoribosylaminoimidazolecarboxamide formyltransferase / IMP cyclohydrolase: STP1_2132.

[Glycolysis (Embden-Meyerhof pathway), glucose => pyruvate (module M00001, complete in this genome)]
(1) alpha-D-Glucose <=> alpha-D-Glucose 6-phosphate. ATP + alpha-D-Glucose <=> ADP + alpha-D-Glucose 6-phosphate (R01786, EC 2.7.1.2). Catalysed by glucokinase: STP1_0125.
(2) alpha-D-Glucose 6-phosphate <=> D-Fructose 6-phosphate. Reaction R13199 (STP1_2043), as in step 9 of module M00004.
(3) D-Fructose 6-phosphate <=> D-Fructose 1,6-bisphosphate. ATP + D-Fructose 6-phosphate <=> ADP + D-Fructose 1,6-bisphosphate (R00756, EC 2.7.1.11). Catalysed by 6-phosphofructokinase 1: STP1_0258.
(4) D-Fructose 1,6-bisphosphate <=> Glycerone phosphate + D-Glyceraldehyde 3-phosphate (R01068, EC 4.1.2.13). Catalysed by fructose-bisphosphate aldolase, class I: STP1_1109; fructose-bisphosphate aldolase, class II: STP1_0559.
(5) Glycerone phosphate <=> D-Glyceraldehyde 3-phosphate. D-Glyceraldehyde 3-phosphate <=> Glycerone phosphate (R01015, EC 5.3.1.1). Catalysed by triosephosphate isomerase (TIM): STP1_1863.
(6) D-Glyceraldehyde 3-phosphate <=> 3-Phospho-D-glyceroyl phosphate. D-Glyceraldehyde 3-phosphate + Orthophosphate + NAD+ <=> 3-Phospho-D-glyceroyl phosphate + NADH + H+ (R01061, EC 1.2.1.12, 1.2.1.59). Catalysed by glyceraldehyde 3-phosphate dehydrogenase (phosphorylating): STP1_1861; glyceraldehyde-3-phosphate dehydrogenase (NAD(P)+) (phosphorylating): STP1_0248. Alternatively: D-Glyceraldehyde 3-phosphate + Orthophosphate + NADP+ <=> 3-Phospho-D-glyceroyl phosphate + NADPH + H+ (R01063, EC 1.2.1.59). Catalysed by glyceraldehyde-3-phosphate dehydrogenase (NAD(P)+) (phosphorylating): STP1_0248.
(7) 3-Phospho-D-glyceroyl phosphate <=> 3-Phospho-D-glycerate. ATP + 3-Phospho-D-glycerate <=> ADP + 3-Phospho-D-glyceroyl phosphate (R01512, EC 2.7.2.3). Catalysed by phosphoglycerate kinase: STP1_1862.
(8) 3-Phospho-D-glycerate <=> 2-Phospho-D-glycerate. 2-Phospho-D-glycerate <=> 3-Phospho-D-glycerate (R01518, EC 5.4.2.11, 5.4.2.12). Catalysed by 2,3-bisphosphoglycerate-dependent phosphoglycerate mutase: STP1_0919, STP1_1502; 2,3-bisphosphoglycerate-independent phosphoglycerate mutase: STP1_1864.
(9) 2-Phospho-D-glycerate <=> Phosphoenolpyruvate. 2-Phospho-D-glycerate <=> Phosphoenolpyruvate + H2O (R00658, EC 4.2.1.11). Catalysed by enolase 1/2/3: STP1_1865.
(10) Phosphoenolpyruvate <=> Pyruvate. ATP + Pyruvate <=> ADP + Phosphoenolpyruvate (R00200, EC 2.7.1.40). Catalysed by pyruvate kinase: STP1_0257.

[Methionine biosynthesis, aspartate => homoserine => methionine (module M00017, complete in this genome)]
(1) L-Aspartate <=> 4-Phospho-L-aspartate. ATP + L-Aspartate <=> ADP + 4-Phospho-L-aspartate (R00480, EC 2.7.2.4). Catalysed by aspartate kinase: STP1_2356, STP1_2422.
(2) 4-Phospho-L-aspartate <=> L-Aspartate 4-semialdehyde. L-Aspartate 4-semialdehyde + Orthophosphate + NADP+ <=> 4-Phospho-L-aspartate + NADPH + H+ (R02291, EC 1.2.1.11). Catalysed by aspartate-semialdehyde dehydrogenase: STP1_2423.
(3) L-Aspartate 4-semialdehyde <=> L-Homoserine. L-Homoserine + NAD+ <=> L-Aspartate 4-semialdehyde + NADH + H+ (R01773, EC 1.1.1.3). Catalysed by homoserine dehydrogenase: STP1_2357. Alternatively: L-Homoserine + NADP+ <=> L-Aspartate 4-semialdehyde + NADPH + H+ (R01775, EC 1.1.1.3). Catalysed by homoserine dehydrogenase: STP1_2357.
(4) L-Homoserine <=> O-Succinyl-L-homoserine. Succinyl-CoA + L-Homoserine <=> CoA + O-Succinyl-L-homoserine (R01777, EC 2.3.1.46). Catalysed by homoserine O-acetyltransferase/O-succinyltransferase: STP1_1386.
(5) O-Succinyl-L-homoserine <=> L-Cystathionine. O-Succinyl-L-homoserine + L-Cysteine <=> L-Cystathionine + Succinate (R03260, EC 2.5.1.48). Catalysed by cystathionine gamma-synthase: STP1_1471.
(6) From the product of step 3: L-Homoserine <=> O-Phospho-L-homoserine. ATP + L-Homoserine <=> ADP + O-Phospho-L-homoserine (R01771, EC 2.7.1.39). Catalysed by homoserine kinase: STP1_2359.
(7) O-Phospho-L-homoserine <=> L-Cystathionine. Reaction R13363. No gene is listed for this step.
(8) L-Cystathionine <=> L-Homocysteine. L-Cystathionine + H2O <=> L-Homocysteine + Ammonia + Pyruvate (R01286, EC 4.4.1.13). Catalysed by cysteine-S-conjugate beta-lyase: STP1_1470.
(9) L-Homocysteine <=> L-Methionine. 5-Methyltetrahydrofolate + L-Homocysteine <=> Tetrahydrofolate + L-Methionine (R00946, EC 2.1.1.13). Catalysed by methionine synthase / methylenetetrahydrofolate reductase (NADH): STP1_1469. Alternatively: 5-Methyltetrahydropteroyltri-L-glutamate + L-Homocysteine <=> Tetrahydropteroyltri-L-glutamate + L-Methionine (R04405, EC 2.1.1.14). Catalysed by 5-methyltetrahydropteroyltriglutamate--homocysteine methyltransferase: STP1_1468.

[Riboflavin biosynthesis, plants and bacteria, GTP => riboflavin/FMN/FAD (module M00125, complete in this genome)]
(1) GTP <=> 2,5-Diamino-6-(5-phospho-D-ribosylamino)pyrimidin-4(3H)-one. GTP + 4 H2O <=> Formate + 2,5-Diamino-6-(5-phospho-D-ribosylamino)pyrimidin-4(3H)-one + 2 Orthophosphate (R00425, EC 3.5.4.25). Catalysed by 3,4-dihydroxy 2-butanone 4-phosphate synthase / GTP cyclohydrolase II: STP1_0330.
(2) 2,5-Diamino-6-(5-phospho-D-ribosylamino)pyrimidin-4(3H)-one <=> 5-Amino-6-(5'-phosphoribosylamino)uracil. 2,5-Diamino-6-(5-phospho-D-ribosylamino)pyrimidin-4(3H)-one + H2O <=> 5-Amino-6-(5'-phosphoribosylamino)uracil + Ammonia (R03459, EC 3.5.4.26). Catalysed by diaminohydroxyphosphoribosylaminopyrimidine deaminase / 5-amino-6-(5-phosphoribosylamino)uracil reductase: ribD (STP1_0332).
(3) 5-Amino-6-(5'-phosphoribosylamino)uracil <=> 5-Amino-6-(5'-phospho-D-ribitylamino)uracil. 5-Amino-6-(5'-phospho-D-ribitylamino)uracil + NADP+ <=> 5-Amino-6-(5'-phosphoribosylamino)uracil + NADPH + H+ (R03458, EC 1.1.1.193). Catalysed by diaminohydroxyphosphoribosylaminopyrimidine deaminase / 5-amino-6-(5-phosphoribosylamino)uracil reductase: ribD.
(4) 5-Amino-6-(5'-phospho-D-ribitylamino)uracil <=> 5-Amino-6-(1-D-ribitylamino)uracil. 5-Amino-6-(5'-phospho-D-ribitylamino)uracil + H2O <=> 5-Amino-6-(1-D-ribitylamino)uracil + Orthophosphate (R07280, EC 3.1.3.104). Catalysed by 5-amino-6-(5-phospho-D-ribitylamino)uracil phosphatase: STP1_2053.
